Pathway: Folate biosynthesis - Vreelandella aquamarina SCSIO 43005
KEGG pathway hmd00790
Organism: Vreelandella aquamarina SCSIO 43005 (Prokaryotes > Bacteria > other Gammaproteobacteria > Vreelandella)
Genes are placed on KEGG's reference pathway by orthology. The organism may not use every step.
Class: Metabolism > Metabolism of cofactors and vitamins

[Molybdenum cofactor biosynthesis, GTP => molybdenum cofactor (module M00880, complete in this genome)]
1) GTP => (8S)-3',8-Cyclo-7,8-dihydroguanosine 5'-triphosphate. GTP + S-Adenosyl-L-methionine + Reduced acceptor <=> (8S)-3',8-Cyclo-7,8-dihydroguanosine 5'-triphosphate + 5'-Deoxyadenosine + L-Methionine + Acceptor (R09394, EC 4.1.99.22). Catalysed by GTP 3',8-cyclase: moaA (CTT34_16165).
2) (8S)-3',8-Cyclo-7,8-dihydroguanosine 5'-triphosphate => Precursor Z. (8S)-3',8-Cyclo-7,8-dihydroguanosine 5'-triphosphate + H2O <=> Precursor Z + Diphosphate (R11372, EC 4.6.1.17). Catalysed by cyclic pyranopterin monophosphate synthase: moaC (CTT34_08155).
3) Precursor Z => Molybdopterin. Precursor Z + 2 Thiocarboxy-[sulfur-carrier protein] <=> Molybdopterin + 2 Sulfur-carrier protein (R09395, EC 2.8.1.12). Catalysed by molybdopterin synthase catalytic subunit: CTT34_08160.
4) Molybdopterin => Adenylated molybdopterin. ATP + Molybdopterin <=> Diphosphate + Adenylated molybdopterin (R09726, EC 2.7.7.75). Catalysed by molybdopterin adenylyltransferase: moaB (CTT34_16100).
5) Adenylated molybdopterin => Molybdoenzyme molybdenum cofactor. Adenylated molybdopterin + Molybdate <=> Molybdoenzyme molybdenum cofactor + AMP + H2O (R09735, EC 2.10.1.1). Catalysed by molybdopterin molybdotransferase: CTT34_16095, CTT34_16160.

[Tetrahydrofolate biosynthesis, GTP => THF (module M00126, partly present)]
1) GTP => Formamidopyrimidine nucleoside triphosphate. GTP + H2O <=> Formamidopyrimidine nucleoside triphosphate (R00428, EC 3.5.4.16). Catalysed by GTP cyclohydrolase IA: folE (CTT34_10000).
2) Formamidopyrimidine nucleoside triphosphate => 2,5-Diaminopyrimidine nucleoside triphosphate. Formamidopyrimidine nucleoside triphosphate + H2O <=> 2,5-Diaminopyrimidine nucleoside triphosphate + Formate (R05046, EC 3.5.4.16). Catalysed by GTP cyclohydrolase IA: folE.
3) 2,5-Diaminopyrimidine nucleoside triphosphate <=> 2,5-Diamino-6-(5'-triphosphoryl-3',4'-trihydroxy-2'-oxopentyl)-amino-4-oxopyrimidine (R05048, EC 3.5.4.16). Catalysed by GTP cyclohydrolase IA: folE.
4) 2,5-Diamino-6-(5'-triphosphoryl-3',4'-trihydroxy-2'-oxopentyl)-amino-4-oxopyrimidine => 7,8-Dihydroneopterin 3'-triphosphate. 7,8-Dihydroneopterin 3'-triphosphate + H2O <=> 2,5-Diamino-6-(5'-triphosphoryl-3',4'-trihydroxy-2'-oxopentyl)-amino-4-oxopyrimidine (R04639, EC 3.5.4.16). Catalysed by GTP cyclohydrolase IA: folE.
5) 7,8-Dihydroneopterin 3'-triphosphate => Dihydroneopterin phosphate. Reaction R04638. No gene is listed for this step.
6) Dihydroneopterin phosphate => 7,8-Dihydroneopterin. Reaction R04621. No gene is listed for this step.
7) 7,8-Dihydroneopterin => 6-(Hydroxymethyl)-7,8-dihydropterin. 7,8-Dihydroneopterin <=> Glycolaldehyde + 6-(Hydroxymethyl)-7,8-dihydropterin (R03504, EC 4.1.2.25). Catalysed by 7,8-dihydroneopterin aldolase/epimerase/oxygenase: folB (CTT34_14100).
8) 6-(Hydroxymethyl)-7,8-dihydropterin => 6-Hydroxymethyl-7,8-dihydropterin diphosphate. ATP + 6-(Hydroxymethyl)-7,8-dihydropterin <=> AMP + 6-Hydroxymethyl-7,8-dihydropterin diphosphate (R03503, EC 2.7.6.3). Catalysed by 2-amino-4-hydroxy-6-hydroxymethyldihydropteridine diphosphokinase: folK (CTT34_01895), folK (CTT34_14105), folK (CTT34_17070).
9) From the product of step 7: 6-(Hydroxymethyl)-7,8-dihydropterin => Dihydropteroate. 6-(Hydroxymethyl)-7,8-dihydropterin + 4-Aminobenzoate <=> Dihydropteroate + H2O (R03066, EC 2.5.1.15). Catalysed by dihydropteroate synthase: folP (CTT34_01805).
10) From the product of step 8: 6-Hydroxymethyl-7,8-dihydropterin diphosphate => Dihydropteroate. 6-Hydroxymethyl-7,8-dihydropterin diphosphate + 4-Aminobenzoate <=> Diphosphate + Dihydropteroate (R03067, EC 2.5.1.15). Catalysed by dihydropteroate synthase: folP.
11) Dihydropteroate => Dihydrofolate. ATP + Dihydropteroate + L-Glutamate <=> ADP + Orthophosphate + Dihydrofolate (R02237, EC 6.3.2.12, 6.3.2.17). Catalysed by dihydrofolate synthase / folylpolyglutamate synthase: CTT34_07965.
12) Dihydrofolate <=> Tetrahydrofolate. Tetrahydrofolate + NAD+ <=> Dihydrofolate + NADH + H+ (R00936, EC 1.5.1.3). Catalysed by dihydrofolate reductase: CTT34_12280. Alternatively: Tetrahydrofolate + NADP+ <=> Dihydrofolate + NADPH + H+ (R00939, EC 1.5.1.3). Catalysed by dihydrofolate reductase: CTT34_12280.

[PreQ1 biosynthesis, GTP => 7-Aminomethyl-7-deazaguanine (module M00988, partly present)]
1) GTP => Formamidopyrimidine nucleoside triphosphate. Reaction R00428 (folE), as in step 1 of module M00126.
2) Formamidopyrimidine nucleoside triphosphate => 2,5-Diaminopyrimidine nucleoside triphosphate. Reaction R05046 (folE), as in step 2 of module M00126.
3) 2,5-Diaminopyrimidine nucleoside triphosphate => 2,5-Diamino-6-(5'-triphosphoryl-3',4'-trihydroxy-2'-oxopentyl)-amino-4-oxopyrimidine. Reaction R05048 (folE), as in step 3 of module M00126.
4) 2,5-Diamino-6-(5'-triphosphoryl-3',4'-trihydroxy-2'-oxopentyl)-amino-4-oxopyrimidine => 7,8-Dihydroneopterin 3'-triphosphate. Reaction R04639 (folE), as in step 4 of module M00126.
5) 7,8-Dihydroneopterin 3'-triphosphate => 6-Carboxy-5,6,7,8-tetrahydropterin. Reaction R09959. No gene is listed for this step.
6) 6-Carboxy-5,6,7,8-tetrahydropterin => 7-Carboxy-7-carbaguanine. 6-Carboxy-5,6,7,8-tetrahydropterin <=> 7-Carboxy-7-carbaguanine + Ammonia (R10002, EC 4.3.99.3). Catalysed by 7-carboxy-7-deazaguanine synthase: queE (CTT34_08255).
7) 7-Carboxy-7-carbaguanine => 7-Cyano-7-carbaguanine. 2 ATP + Ammonia + 7-Carboxy-7-carbaguanine <=> 2 AMP + 2 Diphosphate + 7-Cyano-7-carbaguanine (R09978, EC 6.3.4.20). Catalysed by 7-cyano-7-deazaguanine synthase: queC (CTT34_08260).
8) 7-Cyano-7-carbaguanine => 7-Aminomethyl-7-carbaguanine. 7-Aminomethyl-7-carbaguanine + 2 NADP+ <=> 7-Cyano-7-carbaguanine + 2 NADPH + 2 H+ (R07605, EC 1.7.1.13). Catalysed by 7-cyano-7-deazaguanine reductase: CTT34_05840.

[Further reactions]
* GTP => 2,5-Diamino-6-(5-phospho-D-ribosylamino)pyrimidin-4(3H)-one. GTP + 4 H2O <=> Formate + 2,5-Diamino-6-(5-phospho-D-ribosylamino)pyrimidin-4(3H)-one + 2 Orthophosphate (R00425, EC 3.5.4.25). Catalysed by GTP cyclohydrolase II: CTT34_04810, ribA (CTT34_17150); 3,4-dihydroxy 2-butanone 4-phosphate synthase / GTP cyclohydrolase II: ribB (CTT34_12440).
* 7,8-Dihydroneopterin => 7,8-Dihydroxanthopterin. 7,8-Dihydroneopterin + Oxygen <=> 7,8-Dihydroxanthopterin + Formate + Glycolaldehyde (R11037, EC 1.13.11.81). Catalysed by 7,8-dihydroneopterin aldolase/epimerase/oxygenase: folB.
* 7,8-Dihydroneopterin <=> 7,8-Dihydromonapterin (R11073, EC 5.1.99.8). Catalysed by 7,8-dihydroneopterin aldolase/epimerase/oxygenase: folB.
* Dihydrofolate <=> Folate. Dihydrofolate + NAD+ <=> Folate + NADH + H+ (R02235, EC 1.5.1.3). Catalysed by dihydrofolate reductase: CTT34_12280.
* Folate => Tetrahydrofolate. Tetrahydrofolate + 2 NAD+ <=> Folate + 2 NADH + 2 H+ (R00937, EC 1.5.1.3). Catalysed by dihydrofolate reductase: CTT34_12280.
* Tetrahydrofolate <=> THF-L-glutamate. ATP + Tetrahydrofolate + L-Glutamate <=> ADP + Orthophosphate + THF-L-glutamate (R00942, EC 6.3.2.17). Catalysed by dihydrofolate synthase / folylpolyglutamate synthase: CTT34_07965.
* Folate => Tetrahydrofolate. Tetrahydrofolate + 2 NADP+ <=> Folate + 2 NADPH + 2 H+ (R00940, EC 1.5.1.3). Catalysed by dihydrofolate reductase: CTT34_12280.
* Dihydrofolate <=> Folate. Dihydrofolate + NADP+ <=> Folate + NADPH + H+ (R02236, EC 1.5.1.3). Catalysed by dihydrofolate reductase: CTT34_12280.
* 4a-Hydroxytetrahydrobiopterin => Dihydrobiopterin. 4a-Hydroxytetrahydrobiopterin <=> Dihydrobiopterin + H2O (R04734, EC 4.2.1.96). Catalysed by 4a-hydroxytetrahydrobiopterin dehydratase: CTT34_08020.
* 7,8-Dihydrobiopterin => Tetrahydrobiopterin. Tetrahydrobiopterin + NADP+ <=> 7,8-Dihydrobiopterin + NADPH + H+ (R11765, EC 1.5.1.3). Catalysed by dihydrofolate reductase: CTT34_12280.
* Molybdoenzyme molybdenum cofactor => Guanylyl molybdenum cofactor. Molybdoenzyme molybdenum cofactor + GTP <=> Guanylyl molybdenum cofactor + Diphosphate (R11581, EC 2.7.7.77). Catalysed by molybdenum cofactor guanylyltransferase: mobA (CTT34_16155).
* Molybdoenzyme molybdenum cofactor => Cytidylyl molybdenum cofactor. Molybdoenzyme molybdenum cofactor + CTP <=> Cytidylyl molybdenum cofactor + Diphosphate (R11582, EC 2.7.7.76). Catalysed by molybdenum cofactor cytidylyltransferase: CTT34_17305.
* Chorismate => 4-Amino-4-deoxychorismate. Chorismate + L-Glutamine <=> 4-Amino-4-deoxychorismate + L-Glutamate (R01716, EC 2.6.1.85). Catalysed by para-aminobenzoate synthetase component I: pabB (CTT34_06460).
* 4-Amino-4-deoxychorismate => 4-Aminobenzoate. 4-Amino-4-deoxychorismate <=> 4-Aminobenzoate + Pyruvate (R05553, EC 4.1.3.38). Catalysed by 4-amino-4-deoxychorismate lyase: pabC (CTT34_11190).
* THF-polyglutamate <=> THF-polyglutamate. ATP + THF-polyglutamate(n) + L-Glutamate <=> ADP + Orthophosphate + THF-polyglutamate(n+1) (R04241, EC 6.3.2.17). Catalysed by dihydrofolate synthase / folylpolyglutamate synthase: CTT34_07965.

[Modules complete in this genome]
* Molybdenum cofactor biosynthesis, GTP => molybdenum cofactor (M00880)
